# Taurine and hypotaurine metabolism - Bacillus megaterium WSH-002
KEGG pathway bmh00430
Organism: Bacillus megaterium WSH-002 (Prokaryotes > Bacteria > Bacilli > Priestia)
Genes are placed on KEGG's reference pathway by orthology. The organism may not use every step.
Class: Metabolism > Metabolism of other amino acids

Phosphate acetyltransferase-acetate kinase pathway, acetyl-CoA => acetate (module M00579, complete in this genome)
(1) Acetyl-CoA <=> Acetyl phosphate. Acetyl-CoA + Orthophosphate <=> CoA + Acetyl phosphate (R00230, EC 2.3.1.8). Catalysed by phosphate acetyltransferase: eutD (BMWSH_0077).
(2) Acetyl phosphate <=> Acetate. ATP + Acetate <=> ADP + Acetyl phosphate (R00315, EC 2.7.2.1). Catalysed by acetate kinase: ackA (BMWSH_0456).

Further reactions
* L-Cysteine => 3-Sulfino-L-alanine. L-Cysteine + Oxygen <=> 3-Sulfino-L-alanine (R00893, EC 1.13.11.20). Catalysed by cysteine dioxygenase: yubC (BMWSH_3470).
* L-Cysteate => Taurine. L-Cysteate <=> Taurine + CO2 (R01682, EC 4.1.1.15). Catalysed by glutamate decarboxylase: BMWSH_2746.
* L-Glutamate => 2-Oxoglutarate. L-Glutamate + NAD+ + H2O <=> 2-Oxoglutarate + Ammonia + NADH + H+ (R00243, EC 1.4.1.2). Catalysed by glutamate dehydrogenase: gudB (BMWSH_0878), rocG (BMWSH_2782).
* Taurine => 5-L-Glutamyl-taurine. (5-L-Glutamyl)-peptide + Taurine <=> Peptide + 5-L-Glutamyl-taurine (R01687, EC 2.3.2.2). Catalysed by gamma-glutamyltranspeptidase / glutathione hydrolase: BMWSH_1323, BMWSH_2175, BMWSH_1869, ggt (BMWSH_3675), BMWSH_4140, BMWSH_4238, capD (BMWSH_4240).
* Taurine + Pyruvate <=> Sulfoacetaldehyde + L-Alanine (R05652, EC 2.6.1.77). Catalysed by taurine-pyruvate aminotransferase: BMWSH_0815.
* L-Alanine <=> Pyruvate. L-Alanine + NAD+ + H2O <=> Pyruvate + Ammonia + NADH + H+ (R00396, EC 1.4.1.1). Catalysed by alanine dehydrogenase: BMWSH_0066, BMWSH_0462, ald (BMWSH_1486).
* 3-Sulfino-L-alanine => Hypotaurine. 3-Sulfino-L-alanine <=> Hypotaurine + CO2 (R02466, EC 4.1.1.15). Catalysed by glutamate decarboxylase: BMWSH_2746.

Modules complete in this genome
* Phosphate acetyltransferase-acetate kinase pathway, acetyl-CoA => acetate (M00579)
